One subsystem of matlab_r5 (LabFisUFV/lista-GEM), a genome-scale metabolic model of an organism or community that the file does not name: 3 reactions and 4 genes.
The model file names no subsystems; reactions are grouped by the subsystem or pathway that their identifiers have in BiGG, VMH, KEGG or MetaCyc, so a group may be only a fragment of its pathway.

1. 2-aceto-2-hydroxybutanoate synthase, EC 2.2.1.6
   2-oxobutanoate + H+ + pyruvate -> (S)-2-acetyl-2-hydroxybutanoate + CO2  (mitochondrion)
   Genes: (ODQ72120.1 and ODQ76162.1) or ODQ76162.1
   Note: Included by getModelFromHomology

2. 3-isopropylmalate dehydrogenase, EC 1.1.1.85
   (2R,3S)-3-isopropylmalate + NAD -> (2S)-2-isopropyl-3-oxosuccinate + H+ + NADH  (cytoplasm)
   Genes: ODQ68909.1 or ODQ74100.1
   Note: Included by getModelFromHomology

3. acetolactate synthase, EC 2.2.1.6
   H+ + 2 pyruvate -> 2-acetyllactic acid + CO2  (mitochondrion)
   Genes: (ODQ72120.1 and ODQ76162.1) or ODQ76162.1
   Note: Included by getModelFromHomology

Genes: ODQ72120.1, ODQ76162.1, ODQ68909.1, ODQ74100.1

Subsystem: C5-Branched dibasic acid metabolism